Folate metabolism in Treponema denticola ATCC 35404
Subsystem of AGORA2 Treponema denticola ATCC 35404, a genome-scale metabolic model of Treponema denticola ATCC 35404, version 2.01. It holds 12 reactions and 6 genes.

reaction | equation | compartment | EC | gene rule | PMID
DAPMDH: Meso-diaminopimelate D-dehydrogenase | meso-2,6-Diaminoheptanedioate + H2O + NADP+ <-> H+ + L-2-Amino-6-oxopimelate + NADPH + Ammonium | cytosol | 1.4.1.16 | - | -
DHFS: dihydrofolate synthase | ATP + Dihydropteroate + L-glutamate -> ADP + 7,8-Dihydrofolate + H+ + phosphate | cytosol | 6.3.2.12 | HMPREF9721_RS12380 and HMPREF9721_RS12380 | -
FORTHFC: Formiminotetrahydrofolate Cyclodeaminase (Ec 4.3.1.4) | 5-Formiminotetrahydrofolate + 2 H+ <-> 5,10-Methenyltetrahydrofolate + Ammonium | cytosol | 3.2.1.18 | HMPREF9721_RS07430 | -
MTHFC: Methenyltetrahydrofolate Cyclohydrolase | H2O + 5,10-Methenyltetrahydrofolate <-> 10-Formyltetrahydrofolate + H+ | cytosol | 3.5.4.9 | HMPREF9721_RS07285 or (HMPREF9721_RS07255 and HMPREF9721_RS07255) | -
FPGS7: Folylpolyglutamate Synthetase (10Fthf) | 10-Formyltetrahydrofolate + ATP + 4 L-glutamate -> 10-formyltetrahydrofolate-[Glu](5) + ADP + 3 H2O + H+ + phosphate | cytosol | 6.3.2.17 | HMPREF9721_RS12380 and HMPREF9721_RS12380 | -
MTHFD: Methylenetetrahydrofolate Dehydrogenase (NADP) | 5,10-Methylenetetrahydrofolate + NADP+ <-> 5,10-Methenyltetrahydrofolate + NADPH | cytosol | 1.5.1.5 | HMPREF9721_RS07255 and HMPREF9721_RS07255 | -
FTHFCL: 5-Formethyltetrahydrofolate Cyclo-Ligase | 5-formyltetrahydrofolate(2-) + ATP -> ADP + 5,10-Methenyltetrahydrofolate + phosphate | cytosol | 6.3.3.2 | HMPREF9721_RS11960 | -
GLUFORT: Glutamate formiminotransferase (EC 2.1.2.5) @ Glutamate formyltransferase | 5-Formiminotetrahydrofolate + L-glutamate <-> N-Formimidoyl-L-glutamate + H+ + 5,6,7,8-Tetrahydrofolate | cytosol | 2.1.2.5 | HMPREF9721_RS08630 | -
FOLR3: tetrahydrofolate NAD oxidoreductase | 2 NAD+ + 5,6,7,8-Tetrahydrofolate <-> Folate + H+ + 2 NADH | cytosol | 1.5.1.3 | - | -
FPGS_tm: TetrahydrofolateL-glutamate gamma-ligase (ADP-forming) | ATP + L-glutamate + 5,6,7,8-Tetrahydrofolate -> ADP + H+ + phosphate + Tetrahydrofolyl-[Glu](2) | cytosol | 6.3.2.17 | HMPREF9721_RS12380 and HMPREF9721_RS12380 | -
FTHFL: Formate-Tetrahydrofolate Ligase | ATP + Formate + 5,6,7,8-Tetrahydrofolate -> 10-Formyltetrahydrofolate + ADP + phosphate | cytosol | 6.3.2.17 | HMPREF9721_RS07285 | -
METFR: methylenetetrahydrofolate reductase NADPH2 | 5-Methyltetrahydrofolate + NADP+ <-> 2 H+ + 5,10-Methylenetetrahydrofolate + NADPH | cytosol | 1.5.1.20 | - | -